Generic genome-scale metabolic model of Homo sapiens (QuantitativeBiology/ai-hackathon-humangem): Blood group biosynthesis
Organism: Homo sapiens
45 reactions and 20 genes.

- LacCer pool + UDP-N-acetylglucosamine → H+ + lc3Cer + UDP in the Golgi apparatus. UDP-GlcNAc:betaGal beta-1,3-N-acetylglucosaminyltransferase (LacCer pool) (EC 2.4.1.206), encoded by B3GNT5. KEGG R05971; MetaNetX MNXR96198.
- lc3Cer + UDP-galactose → H+ + lc4Cer + UDP in the Golgi apparatus. beta-1,3-galactosyltransferase (lc3Cer) (EC 2.4.1.-), encoded by B3GALT5. KEGG R06006; MetaNetX MNXR190178.
- GDP-L-fucose + lc4Cer → GDP + H+ + type I H glycolipid in the Golgi apparatus. type 1 galactoside alpha-(1,2)-fucosyltransferase (GDP-L-fucose) (EC 2.4.1.69), encoded by FUT1 or FUT2. MetaNetX MNXR99721.
- type I H glycolipid + UDP-N-acetyl-D-galactosamine → H+ + type I A glycolipid + UDP in the Golgi apparatus. type I H glycolipid to G00042 conversion, encoded by ABO. MetaNetX MNXR95168.
- GDP-L-fucose + type I A glycolipid → fucacgalfucgalacglcgalgluside heparan sulfate + GDP + H+ in the Golgi apparatus. 3-galactosyl-N-acetylglucosaminide 4-alpha-L-fucosyltransferase (GDP-L-fucose) (EC 2.4.1.65), encoded by FUT5 or FUT6 or FUT3. KEGG R06162; MetaNetX MNXR99737.
- type I H glycolipid + UDP-galactose → H+ + type I B glycolipid + UDP in the Golgi apparatus. type I H glycolipid to type I B glycolipid conversion (EC 2.4.1.40), encoded by ABO. MetaNetX MNXR95170.
- GDP-L-fucose + type I B glycolipid → fucgalfucgalacglcgalgluside heparan sulfate + GDP + H+ in the Golgi apparatus. 3-galactosyl-N-acetylglucosaminide 4-alpha-L-fucosyltransferase (GDP-L-fucose) (EC 2.4.1.65), encoded by FUT5 or FUT6 or FUT3. KEGG R06162; MetaNetX MNXR99741.
- GDP-L-fucose + type I H glycolipid → GDP + H+ + Leb Glycolipid in the Golgi apparatus. 3-galactosyl-N-acetylglucosaminide 4-alpha-L-fucosyltransferase (GDP-L-fucose) (EC 2.4.1.65), encoded by FUT3 or FUT5. PMID 12493760, 1977660, 7721776. MetaNetX MNXR99739.
- CMP-N-acetylneuraminate + lc4Cer → acngalacglcgalgluside heparan sulfate + CMP + H+ in the Golgi apparatus. N-acetyllactosaminide alpha-2,3-sialyltransferase (CMP-N-acetylneuraminate) (EC 2.4.3.6), encoded by ST3GAL4 or ST3GAL3. MetaNetX MNXR104549.
- acngalacglcgalgluside heparan sulfate + GDP-L-fucose → GDP + H+ + IV3Neu5Ac,III4Fuc-Lc4Cer in the Golgi apparatus. fucosyltransferase 3 (Lewis blood group) (acngalacglcgalgluside heparan sulfate) (EC 2.4.1.-), encoded by FUT3. MetaNetX MNXR99735.
- lc3Cer + UDP-galactose → H+ + lactoneotetraosylceramide + UDP in the Golgi apparatus. UDP-GlcNAc:betaGal beta-1,3-N-acetylglucosaminyltransferase (lc3Cer) (EC 2.4.1.-), encoded by B3GNT3. MetaNetX MNXR96173.
- lactoneotetraosylceramide + UDP-N-acetylglucosamine → H+ + nLc5Cer + UDP in the Golgi apparatus. UDP-GlcNAc:betaGal beta-1,3-N-acetylglucosaminyltransferase (lactoneotetraosylceramide) (EC 2.4.1.-), encoded by B3GNT2. MetaNetX MNXR96169.
- nLc5Cer + UDP-galactose → H+ + nLc6Cer + UDP in the Golgi apparatus. beta-1,4-galactosyltransferase (nLc5Cer) (EC 2.4.1.-), encoded by B4GALT1 or B4GALT2 or B4GALT4 or B4GALT3. PMID 10072769. MetaNetX MNXR96177.
- GDP-L-fucose + nLc6Cer → GDP + H+ + VI2Fuc-nLc6 in the Golgi apparatus. type 1 galactoside alpha-(1,2)-fucosyltransferase (GDP-L-fucose) (EC 2.4.1.69), encoded by FUT1 or FUT2. KEGG R06035; MetaNetX MNXR99727.
- UDP-N-acetyl-D-galactosamine + VI2Fuc-nLc6 → acgalfucgalacglcgal14acglcgalgluside heparan sulfate + H+ + UDP in the Golgi apparatus. UDP-N-acetyl-D-galactosamine to acgalfucgalacglcgal14acglcgalgluside... conversion (EC 2.4.1.40), encoded by ABO. MetaNetX MNXR95178.
- acgalfucgalacglcgal14acglcgalgluside heparan sulfate + UDP-galactose → galacgalfucgalacglcgal14acglcgalgluside heparan sulfate + H+ + UDP in the Golgi apparatus. UDP-GlcNAc:betaGal beta-1,3-N-acetylglucosaminyltransferase (EC 2.4.1.-), encoded by B3GNT3. MetaNetX MNXR96179.
- galacgalfucgalacglcgal14acglcgalgluside heparan sulfate + GDP-L-fucose → fucgalacgalfucgalacglcgal14acglcgalgluside heparan sulfate + GDP + H+ in the Golgi apparatus. type 1 galactoside alpha-(1,2)-fucosyltransferase (EC 2.4.1.69), encoded by FUT1 or FUT2. MetaNetX MNXR99729.
- fucgalacgalfucgalacglcgal14acglcgalgluside heparan sulfate + UDP-N-acetyl-D-galactosamine → H+ + type IIIAb + UDP in the Golgi apparatus. fucgalacgalfucgalacglcgal14acglcgalglusi... to type IIIAb conversion (EC 2.4.1.40), encoded by ABO. MetaNetX MNXR95180.
- UDP-galactose + VI2Fuc-nLc6 → G00083 + H+ + UDP in the Golgi apparatus. UDP-galactose to galfucgalacglcgal14acglcgalglus... conversion (EC 2.4.1.40), encoded by ABO. MetaNetX MNXR95182.
- GDP-L-fucose + VI2Fuc-nLc6 → fucfucgalacglcgal14acglcgalgluside heparan sulfate + GDP + H+ in the Golgi apparatus. fucosyltransferase (GDP-L-fucose) (EC 2.4.1.-), encoded by FUT9. MetaNetX MNXR99753.
- fucfucgalacglcgal14acglcgalgluside heparan sulfate + GDP-L-fucose → fucfucfucgalacglcgal14acglcgalgluside heparan sulfate + GDP + H+ in the Golgi apparatus. fucosyltransferase (fucfucgalacglcgal14acglcgalgluside heparan sulfate) (EC 2.4.1.-), encoded by FUT9. MetaNetX MNXR99755.
- nLc6Cer + UDP-N-acetylglucosamine → H+ + nLc7Cer + UDP in the Golgi apparatus. UDP-GlcNAc:betaGal beta-1,3-N-acetylglucosaminyltransferase (nLc6Cer) (EC 2.4.1.149), encoded by B3GNT2. KEGG R05974; MetaNetX MNXR96171.
- nLc7Cer + UDP-galactose → H+ + nLc8Cer + UDP in the Golgi apparatus. UDP-GlcNAc:betaGal beta-1,3-N-acetylglucosaminyltransferase (nLc7Cer) (EC 2.4.1.-), encoded by B3GNT3. KEGG R06097; MetaNetX MNXR96183.
- GDP-L-fucose + nLc8Cer → fucgalacglc13galacglcgal14acglcgalgluside heparan sulfate + GDP + H+ in the Golgi apparatus. fucosyltransferase (GDP-L-fucose) (EC 2.4.1.-), encoded by FUT9. MetaNetX MNXR99763.
- fucgalacglc13galacglcgal14acglcgalgluside heparan sulfate + GDP-L-fucose → fucfucgalacglc13galacglcgal14acglcgalgluside heparan sulfate + GDP + H+ in the Golgi apparatus. fucosyltransferase (fucgalacglc13galacglcgal14acglcgalgluside heparan sulfate) (EC 2.4.1.-), encoded by FUT9. MetaNetX MNXR99743.
- fucfucgalacglc13galacglcgal14acglcgalgluside heparan sulfate + GDP-L-fucose → fucfucfucgalacglc13galacglcgal14acglcgalgluside heparan sulfate + GDP + H+ in the Golgi apparatus. fucosyltransferase (EC 2.4.1.-), encoded by FUT9. MetaNetX MNXR99745.
- nLc6Cer + UDP-N-acetylglucosamine → G00077 + H+ + UDP in the Golgi apparatus. glucosaminyl (N-acetyl) transferase 2 (I blood group) (nLc6Cer) (EC 2.4.1.150), encoded by GCNT2. KEGG R06189; MetaNetX MNXR100076.
- G00077 + UDP-galactose → H+ + iso-nLc8Cer + UDP in the Golgi apparatus. beta-1,4-galactosyltransferase (G00077) (EC 2.4.1.-), encoded by B4GALT1 or B4GALT2 or B4GALT3 or B4GALT4. PMID 9405390, 9792633. MetaNetX MNXR96181.
- 2 GDP-L-fucose + iso-nLc8Cer → fucfucgalacglcgalacglcgal14acglcgalgluside heparan sulfate + 2 GDP + 2 H+ in the Golgi apparatus. Galactoside 2-Alpha-L-Fucosyltransferase 1 (EC 2.4.1.69), encoded by FUT1. PMID 2118655. MetaNetX MNXR99731.
- fucfucgalacglcgalacglcgal14acglcgalgluside heparan sulfate + 2 UDP-galactose → galgalfucfucgalacglcgalacglcgal14acglcgalgluside heparan sulfate + 2 H+ + 2 UDP in the Golgi apparatus. ABO, alpha 1-3-N-acetylgalactosaminyltransferase and alpha 1-3-galactosyltransferase (EC 2.4.1.40), encoded by ABO. MetaNetX MNXR95184.
- GDP-L-fucose + nLc6Cer → GDP + H+ + V3Fuc-nLc6Cer in the Golgi apparatus. fucosyltransferase (GDP-L-fucose) (EC 2.4.1.-), encoded by FUT9. KEGG R06038; MetaNetX MNXR99757.
- GDP-L-fucose + V3Fuc-nLc6Cer → fucfuc132galacglcgal14acglcgalgluside heparan sulfate + GDP + H+ in the Golgi apparatus. fucosyltransferase (GDP-L-fucose) (EC 2.4.1.-), encoded by FUT9. MetaNetX MNXR99759.
- GDP-L-fucose + nLc6Cer → GDP + H+ + III3Fuc-nLc6Cer in the Golgi apparatus. fucosyltransferase (GDP-L-fucose) (EC 2.4.1.-), encoded by FUT9. KEGG R06230; MetaNetX MNXR99761.
- CMP-N-acetylneuraminate + nLc6Cer → CMP + H+ + VI3NeuAc-nLc6Cer in the Golgi apparatus. ST3 beta-galactoside alpha-2,3-sialyltransferase (CMP-N-acetylneuraminate) (EC 2.4.3.6), encoded by ST3GAL6. KEGG R06037; MetaNetX MNXR104553.
- GDP-L-fucose + lactoneotetraosylceramide → GDP + H+ + type II H glycolipid in the Golgi apparatus. type 1 galactoside alpha-(1,2)-fucosyltransferase (GDP-L-fucose) (EC 2.4.1.69), encoded by FUT1 or FUT2. MetaNetX MNXR99723.
- type II H glycolipid + UDP-galactose → galfuc12gal14acglcgalgluside heparan sulfate + H+ + UDP in the Golgi apparatus. type II H glycolipid to galfuc12gal14acglcgalgluside heparan... conversion (EC 2.4.1.40), encoded by ABO. MetaNetX MNXR95172.
- type II H glycolipid + UDP-N-acetyl-D-galactosamine → acgalfuc12gal14acglcgalgluside heparan sulfate + H+ + UDP in the Golgi apparatus. type II H glycolipid to acgalfuc12gal14acglcgalgluside heparan... conversion (EC 2.4.1.40), encoded by ABO. MetaNetX MNXR95174.
- acgalfuc12gal14acglcgalgluside heparan sulfate + UDP-galactose → galacgalfuc12gal14acglcgalgluside heparan sulfate + H+ + UDP in the Golgi apparatus. UDP-GlcNAc:betaGal beta-1,3-N-acetylglucosaminyltransferase (EC 2.4.1.-), encoded by B3GNT3. MetaNetX MNXR96175.
- galacgalfuc12gal14acglcgalgluside heparan sulfate + GDP-L-fucose → GDP + H+ + type III H glycolipid in the Golgi apparatus. type 1 galactoside alpha-(1,2)-fucosyltransferase (EC 2.4.1.69), encoded by FUT1 or FUT2. MetaNetX MNXR99725.
- type III H glycolipid + UDP-N-acetyl-D-galactosamine → H+ + type III A glycolipid + UDP in the Golgi apparatus. G00058 to G00059 conversion (EC 2.4.1.40), encoded by ABO. KEGG R06197; MetaNetX MNXR95176.
- GDP-L-fucose + type II H glycolipid → GDP + H+ + Ley Glycolipid in the Golgi apparatus. alpha-(1,3)-fucosyltransferase (type II H glycolipid) (EC 2.4.1.152), encoded by FUT9. PMID 10386598. MetaNetX MNXR99751.
- GDP-L-fucose + lactoneotetraosylceramide → GDP + H+ + lacto-N-fucopentaosyl-III-ceramide in the Golgi apparatus. fucosyltransferase (GDP-L-fucose) (EC 2.4.1.-), encoded by FUT9. MetaNetX MNXR99747.
- CMP-N-acetylneuraminate + lactoneotetraosylceramide → CMP + H+ + sialyl-3-paragloboside in the Golgi apparatus. ST3 beta-galactoside alpha-2,3-sialyltransferase (CMP-N-acetylneuraminate) (EC 2.4.3.6), encoded by ST3GAL6. MetaNetX MNXR104551.
- GDP-L-fucose + sialyl-3-paragloboside → GDP + H+ + IV3NeuAc,III3Fuc-nLc4Cer in the Golgi apparatus. fucosyltransferase (GDP-L-fucose) (EC 2.4.1.-), encoded by FUT9. KEGG R06075; MetaNetX MNXR99749.
- CMP-N-acetylneuraminate + sialyl-3-paragloboside → 3,8-LD1 + CMP + H+ in the Golgi apparatus. ST8 alpha-N-acetyl-neuraminide alpha-2,8-sialyltransferase (CMP-N-acetylneuraminate) (EC 2.4.99.-), encoded by ST8SIA5. KEGG R06032; MetaNetX MNXR104590.

Genes: B4GALT1, B4GALT2, B4GALT4, B4GALT3, FUT1, FUT2, ABO, FUT5, FUT6, FUT3, B3GNT5, B3GALT5, B3GNT3, B3GNT2, FUT9, GCNT2, ST3GAL4, ST3GAL3, ST3GAL6, ST8SIA5